Cardiolipin Biosynthesis CL(18:4(6Z,9Z,12Z,15Z)/14:0/18:4(6Z,9Z,12Z,15Z)/20:3(11Z,14Z,17Z)) (SMP0659476)

Organism: Rattus norvegicus
Category: Metabolite Pathway / Metabolic

Summary
Cardiolipin (CL) is an important component of the inner mitochondrial membrane where it constitutes about 20% of the total lipid composition. It is essential for the optimal function of numerous enzymes that are involved in mitochondrial energy metabolism (Wikipedia). Cardiolipin biosynthesis occurs mainly in the mitochondria, but there also exists an alternative synthesis route for CDP-diacylglycerol that takes place in the endoplasmic reticulum. This second route may supplement this pathway. All membrane-localized enzymes are coloured dark green in the image. First, dihydroxyacetone phosphate (or glycerone phosphate) from glycolysis is used by the cytosolic enzyme glycerol-3-phosphate dehydrogenase [NAD(+)] to synthesize sn-glycerol 3-phosphate. Second, the mitochondrial outer membrane enzyme glycerol-3-phosphate acyltransferase esterifies an acyl-group to the sn-1 position of sn-glycerol 3-phosphate to form 1-acyl-sn-glycerol 3-phosphate (lysophosphatidic acid or LPA). Third, the enzyme 1-acyl-sn-glycerol-3-phosphate acyltransferase converts LPA into phosphatidic acid (PA or 1,2-diacyl-sn-glycerol 3-phosphate) by esterifying an acyl-group to the sn-2 position of the glycerol backbone. PA is then transferred to the inner mitochondrial membrane to continue cardiolipin synthesis. Fourth, magnesium-dependent phosphatidate cytidylyltransferase catalyzes the conversion of PA into CDP-diacylglycerol. Fifth, CDP-diacylglycerol--glycerol-3-phosphate 3-phosphatidyltransferase synthesizes phosphatidylglycerophosphate (PGP). Sixth, phosphatidylglycerophosphatase and protein-tyrosine phosphatase dephosphorylates PGP to form phosphatidylglycerol (PG). Last, cardiolipin synthase catalyzes the synthesis of cardiolipin by transferring a phosphatidyl group from a second CDP-diacylglycerol to PG. It requires a divalent metal cation cofactor.

References
PMID 15057822, PMID 22673903, PMID 15489334, PMID 15632090